One subsystem of iCN718 strain model 470.1765, a genome-scale metabolic model of Acinetobacter baumannii strain 470.1765: 9 reactions and 10 genes.

1. Isocitrate lyase, EC 4.1.3.1
   Isocitrate <=> Glyoxylate + Succinate  (cytosol)
   Genes: ABAYE2783

2. Malate synthase, EC 2.3.3.9
   Acetyl-CoA + Glyoxylate + H2O => CoA + H+ + L-Malate  (cytosol)
   Genes: ABAYE2053

3. Formate dehydrogenase, EC 1.2.1.2
   Formate + NAD+ => CO2 + NADH  (cytosol)
   Genes: ABAYE0850

4. Glycolaldehyde dehydrogenase, EC 1.2.1.21
   Glycolaldehyde + H2O + NAD+ => Glycolate C2H3O3 + 2 H+ + NADH  (cytosol)

5. Phosphoglycolate phosphatase, EC 3.1.3.18
   2-Phosphoglycolate + H2O => Glycolate C2H3O3 + Phosphate  (cytosol)
   Genes: ABAYE0081 or ABAYE2988 or ABAYE3373 or ABAYE3498 or ABAYE3835

6. Tartronate semialdehyde reductase, EC 1.1.1, 1.1.1.60
   2-Hydroxy-3-oxopropanoate + H+ + NADH <=> (R)-Glycerate + NAD+  (cytosol)
   Genes: ABAYE1786

7. Tartronate semialdehyde reductase (NADP)
   2-Hydroxy-3-oxopropanoate + H+ + NADPH <=> (R)-Glycerate + NADP+  (cytosol)
   Genes: ABAYE1786

8. Tartrate dehydrogenase, EC 1.1.1.93
   NAD+ + L-tartrate <=> H+ + NADH + Oxaloglycolate C4H2O6  (cytosol)
   Genes: ABAYE2964

9. Tartrate dehydrogenase, EC 1.1.1.93
   NAD+ + Meso Tartaric acid C4H4O6 <=> H+ + NADH + Oxaloglycolate C4H2O6  (cytosol)
   Genes: ABAYE2964

Subsystem: Glyoxylate and dicarboxylate metabolism